v4.1.2 (Halion1/dFBA-Y.lipo): Inositol phosphate metabolism
Organism: Yarrowia lipolytica
51 reactions and 18 genes.

1. myo-inositol-1-phosphate synthase, EC 5.5.1.4
   D-glucose 6-phosphate → 1D-myo-inositol 1-phosphate  (cytoplasm)
   Genes: YALI0B04312g
   Note: Reaction included due to orthology and bidirectional BLAST with S. cerevisiae gene, added by getModelFromHomology

2. myo-inositol 1-phosphatase, EC 3.1.3.25
   1D-myo-inositol 1-phosphate + H2O → myo-inositol + phosphate  (cytoplasm)
   Genes: YALI0D04378g
   Evidence: PMID 10844654
   KEGG R01185
   Note: Reaction included due to orthology and bidirectional BLAST with S. cerevisiae gene, added by getModelFromHomology

3. phosphatidylinositol 4-kinase, EC 2.7.1.67
   ATP + 1-phosphatidyl-1D-myo-inositol → ADP + H+ + 1-phosphatidyl-1D-myo-inositol 4-phosphate  (nucleus)
   Genes: YALI0B02376g
   Note: Reaction included due to bidirectional BLAST with S. cerevisiae gene, collapsed lipid metabolism

4. phosphatidylinositol-4-phosphate 5-kinase
   ATP + 1-phosphatidyl-1D-myo-inositol 4-phosphate → ADP + H+ + 1-phosphatidyl-1D-myo-inositol 4,5-bisphosphate  (nucleus)
   Genes: YALI0F23573g
   Note: Reaction included due to bidirectional BLAST with S. cerevisiae gene, collapsed lipid metabolism

5. PI 4,5-P2 phospholipase C, EC 3.1.4.11
   H2O + 1-phosphatidyl-1D-myo-inositol 4,5-bisphosphate → 1D-myo-inositol 1,4,5-trisphosphate + H+ + diglyceride  (nucleus)
   Genes: YALI0C04180g
   Evidence: PMID 17382260
   Note: Reaction included due to bidirectional BLAST with S. cerevisiae gene, collapsed lipid metabolism

6. inositol-1,4,5-triphosphate 6-kinase, nucleus, EC 2.7.1.151
   1D-myo-inositol 1,4,5-trisphosphate + ATP + H+ → 1D-myo-inositol 1,4,5,6-tetrakisphosphate + ADP  (nucleus)
   Genes: YALI0B11286g
   Evidence: PMID 11956213
   KEGG R05800
   Note: Reaction included due to orthology with S. cerevisiae gene, added by getModelFromHomology

7. inositol-1,4,5,6- tetrakisphosphate 3-kinase, nucleus, EC 2.7.1.151
   1D-myo-inositol 1,4,5,6-tetrakisphosphate + ATP + H+ → ADP + myo-inositol 1,3,4,5,6-pentakisphosphate  (nucleus)
   Genes: YALI0B11286g
   Evidence: PMID 11956213
   KEGG R05801
   Note: Reaction included due to orthology with S. cerevisiae gene, added by getModelFromHomology

8. inositol-1,3,4,5,6-pentakisphosphate 2-kinase, EC 2.7.1.158
   ATP + H+ + myo-inositol 1,3,4,5,6-pentakisphosphate → ADP + myo-inositol hexakisphosphate  (nucleus)
   Genes: YALI0E07161g
   Evidence: PMID 10960485
   KEGG R05202
   Note: Reaction curated in iYali4.0

9. inositol-1,4,5-trisphosphate 3-kinase, nucleus, EC 2.7.1.151
   1D-myo-inositol 1,4,5-trisphosphate + ATP + H+ → 1D-myo-inositol 1,3,4,5-tetrakisphosphate + ADP  (nucleus)
   Genes: YALI0B11286g
   Evidence: PMID 11956213
   KEGG R03433
   Note: Reaction included due to orthology with S. cerevisiae gene, added by getModelFromHomology

10. inositol-1,3,4,5-triphosphate 6-kinase, nucleus, EC 2.7.1.151
   1D-myo-inositol 1,3,4,5-tetrakisphosphate + ATP + H+ → ADP + myo-inositol 1,3,4,5,6-pentakisphosphate  (nucleus)
   Genes: YALI0B11286g
   Evidence: PMID 11956213
   Note: Reaction included due to orthology with S. cerevisiae gene, added by getModelFromHomology

11. phosphatidylinositol 3-kinase, EC 2.7.1.137
   ATP + 1-phosphatidyl-1D-myo-inositol → H+ + ADP + 1-phosphatidyl-1D-myo-inositol 3-phosphate  (vacuolar membrane)
   Genes: YALI0F09559g or YALI0E33774g
   Note: Reaction included due to bidirectional BLAST with S. cerevisiae gene, collapsed lipid metabolism

12. 1-phosphatidylinositol-3-phosphate 5-kinase, EC 2.7.1.150
   ATP + 1-phosphatidyl-1D-myo-inositol 3-phosphate → H+ + ADP + 1-phosphatidyl-1D-myo-inositol 3,5-bisphosphate  (vacuolar membrane)
   Genes: YALI0E29161g
   Note: Reaction included due to bidirectional BLAST with S. cerevisiae gene, collapsed lipid metabolism

13. triose-phosphate isomerase, EC 5.3.1.1
   dihydroxyacetone phosphate ⇌ glyceraldehyde 3-phosphate  (cytoplasm)
   Genes: YALI0F05214g
   Evidence: PMID 6759603
   Note: Reaction included due to orthology and bidirectional BLAST with S. cerevisiae gene, added by getModelFromHomology

14. phosphatidylinositol 4-kinase, EC 2.7.1.67
   ATP + 1-phosphatidyl-1D-myo-inositol → H+ + ADP + 1-phosphatidyl-1D-myo-inositol 4-phosphate  (vacuolar membrane)
   Genes: YALI0A02453g
   Note: Reaction included due to bidirectional BLAST with S. cerevisiae gene, collapsed lipid metabolism

15. PI 4,5-P2 phospholipase C, EC 3.1.4.11
   H2O + 1-phosphatidyl-1D-myo-inositol 4,5-bisphosphate → H+ + 1D-myo-inositol 1,4,5-trisphosphate + diglyceride  (cytoplasm)
   Genes: YALI0C04180g
   Evidence: PMID 17382260
   Note: Reaction included due to bidirectional BLAST with S. cerevisiae gene, collapsed lipid metabolism

16. PI 3-P phosphatase, EC 3.1.3.-
   H2O + 1-phosphatidyl-1D-myo-inositol 3-phosphate → phosphate + 1-phosphatidyl-1D-myo-inositol  (endoplasmic reticulum membrane)
   Genes: YALI0D05995g
   Evidence: PMID 22345606
   Note: Reaction included due to bidirectional BLAST with S. cerevisiae gene, collapsed lipid metabolism

17. PI 3-P phosphatase, EC 3.1.3.-
   H2O + 1-phosphatidyl-1D-myo-inositol 3-phosphate → phosphate + 1-phosphatidyl-1D-myo-inositol  (Golgi membrane)
   Genes: YALI0D05995g
   Evidence: PMID 22345606
   Note: Reaction included due to bidirectional BLAST with S. cerevisiae gene, collapsed lipid metabolism

18. inositolphosphotransferase, EC 4.6.1.13
   mannosylinositol phosphorylceramide A (C24) [Golgi] + 1-phosphatidyl-1D-myo-inositol [Golgi membrane] → inositol phosphomannosylinositol phosphoceramide A (C24) [Golgi] + diglyceride [Golgi membrane]
   Genes: YALI0E16434g
   Note: Reaction included due to bidirectional BLAST with S. cerevisiae gene, collapsed lipid metabolism

19. inositolphosphotransferase, EC 4.6.1.13
   mannosylinositol phosphorylceramide A (C26) [Golgi] + 1-phosphatidyl-1D-myo-inositol [Golgi membrane] → inositol phosphomannosylinositol phosphoceramide A (C26) [Golgi] + diglyceride [Golgi membrane]
   Genes: YALI0E16434g
   Note: Reaction included due to bidirectional BLAST with S. cerevisiae gene, collapsed lipid metabolism

20. inositolphosphotransferase, EC 4.6.1.13
   mannosylinositol phosphorylceramide B' (C24) [Golgi] + 1-phosphatidyl-1D-myo-inositol [Golgi membrane] → inositol phosphomannosylinositol phosphoceramide B' (C24) [Golgi] + diglyceride [Golgi membrane]
   Genes: YALI0E16434g
   Note: Reaction included due to bidirectional BLAST with S. cerevisiae gene, collapsed lipid metabolism

21. inositolphosphotransferase, EC 4.6.1.13
   mannosylinositol phosphorylceramide B' (C26) [Golgi] + 1-phosphatidyl-1D-myo-inositol [Golgi membrane] → inositol phosphomannosylinositol phosphoceramide B' (C26) [Golgi] + diglyceride [Golgi membrane]
   Genes: YALI0E16434g
   Note: Reaction included due to bidirectional BLAST with S. cerevisiae gene, collapsed lipid metabolism

22. inositolphosphotransferase, EC 4.6.1.13
   mannosylinositol phosphorylceramide B (C24) [Golgi] + 1-phosphatidyl-1D-myo-inositol [Golgi membrane] → inositol phosphomannosylinositol phosphoceramide B (C24) [Golgi] + diglyceride [Golgi membrane]
   Genes: YALI0E16434g
   Note: Reaction included due to bidirectional BLAST with S. cerevisiae gene, collapsed lipid metabolism

23. inositolphosphotransferase, EC 4.6.1.13
   mannosylinositol phosphorylceramide B (C26) [Golgi] + 1-phosphatidyl-1D-myo-inositol [Golgi membrane] → inositol phosphomannosylinositol phosphoceramide B (C26) [Golgi] + diglyceride [Golgi membrane]
   Genes: YALI0E16434g
   Note: Reaction included due to bidirectional BLAST with S. cerevisiae gene, collapsed lipid metabolism

24. inositolphosphotransferase, EC 4.6.1.13
   mannosylinositol phosphorylceramide C (C24) [Golgi] + 1-phosphatidyl-1D-myo-inositol [Golgi membrane] → inositol phosphomannosylinositol phosphoceramide C (C24) [Golgi] + diglyceride [Golgi membrane]
   Genes: YALI0E16434g
   Note: Reaction included due to bidirectional BLAST with S. cerevisiae gene, collapsed lipid metabolism

25. inositolphosphotransferase, EC 4.6.1.13
   mannosylinositol phosphorylceramide C (C26) [Golgi] + 1-phosphatidyl-1D-myo-inositol [Golgi membrane] → inositol phosphomannosylinositol phosphoceramide C (C26) [Golgi] + diglyceride [Golgi membrane]
   Genes: YALI0E16434g
   Note: Reaction included due to bidirectional BLAST with S. cerevisiae gene, collapsed lipid metabolism

26. inositolphosphotransferase, EC 4.6.1.13
   mannosylinositol phosphorylceramide D (C24) [Golgi] + 1-phosphatidyl-1D-myo-inositol [Golgi membrane] → inositol phosphomannosylinositol phosphoceramide D (C24) [Golgi] + diglyceride [Golgi membrane]
   Genes: YALI0E16434g
   Note: Reaction included due to bidirectional BLAST with S. cerevisiae gene, collapsed lipid metabolism

27. inositolphosphotransferase, EC 4.6.1.13
   mannosylinositol phosphorylceramide D (C26) [Golgi] + 1-phosphatidyl-1D-myo-inositol [Golgi membrane] → inositol phosphomannosylinositol phosphoceramide D (C26) [Golgi] + diglyceride [Golgi membrane]
   Genes: YALI0E16434g
   Note: Reaction included due to bidirectional BLAST with S. cerevisiae gene, collapsed lipid metabolism

28. IPC synthase, EC 4.6.1.13
   ceramide-2'-(C24) [Golgi] + 1-phosphatidyl-1D-myo-inositol [Golgi membrane] → diglyceride [Golgi membrane] + inositol-P-ceramide B'-(C24) [Golgi]
   Genes: YALI0E16434g
   Note: Reaction included due to bidirectional BLAST with S. cerevisiae gene, collapsed lipid metabolism

29. IPC synthase, EC 4.6.1.13
   ceramide-2'-(C26) [Golgi] + 1-phosphatidyl-1D-myo-inositol [Golgi membrane] → diglyceride [Golgi membrane] + inositol-P-ceramide B'-(C26) [Golgi]
   Genes: YALI0E16434g
   Note: Reaction included due to bidirectional BLAST with S. cerevisiae gene, collapsed lipid metabolism

30. IPC synthase, EC 4.6.1.13
   ceramide-3-(C24) [Golgi] + 1-phosphatidyl-1D-myo-inositol [Golgi membrane] → diglyceride [Golgi membrane] + inositol-P-ceramide C-(C24) [Golgi]
   Genes: YALI0E16434g
   Note: Reaction included due to bidirectional BLAST with S. cerevisiae gene, collapsed lipid metabolism

31. IPC synthase, EC 4.6.1.13
   ceramide-3-(C26) [Golgi] + 1-phosphatidyl-1D-myo-inositol [Golgi membrane] → diglyceride [Golgi membrane] + inositol-P-ceramide C-(C26) [Golgi]
   Genes: YALI0E16434g
   Note: Reaction included due to bidirectional BLAST with S. cerevisiae gene, collapsed lipid metabolism

32. IPC synthase, EC 4.6.1.13
   ceramide-1-(C24) [Golgi] + 1-phosphatidyl-1D-myo-inositol [Golgi membrane] → diglyceride [Golgi membrane] + inositol-P-ceramide A-(C24) [Golgi]
   Genes: YALI0E16434g
   Note: Reaction included due to bidirectional BLAST with S. cerevisiae gene, collapsed lipid metabolism

33. IPC synthase, EC 4.6.1.13
   ceramide-1-(C26) [Golgi] + 1-phosphatidyl-1D-myo-inositol [Golgi membrane] → diglyceride [Golgi membrane] + inositol-P-ceramide A-(C26) [Golgi]
   Genes: YALI0E16434g
   Note: Reaction included due to bidirectional BLAST with S. cerevisiae gene, collapsed lipid metabolism

34. IPC synthase, EC 4.6.1.13
   ceramide-2-(C24) [Golgi] + 1-phosphatidyl-1D-myo-inositol [Golgi membrane] → diglyceride [Golgi membrane] + inositol-P-ceramide B-(C24) [Golgi]
   Genes: YALI0E16434g
   Note: Reaction included due to bidirectional BLAST with S. cerevisiae gene, collapsed lipid metabolism

35. IPC synthase, EC 4.6.1.13
   ceramide-2-(C26) [Golgi] + 1-phosphatidyl-1D-myo-inositol [Golgi membrane] → diglyceride [Golgi membrane] + inositol-P-ceramide B-(C26) [Golgi]
   Genes: YALI0E16434g
   Note: Reaction included due to bidirectional BLAST with S. cerevisiae gene, collapsed lipid metabolism

36. IPC synthase, EC 4.6.1.13
   ceramide-4-(C24) [Golgi] + 1-phosphatidyl-1D-myo-inositol [Golgi membrane] → diglyceride [Golgi membrane] + inositol-P-ceramide D-(C24) [Golgi]
   Genes: YALI0E16434g
   Note: Reaction included due to bidirectional BLAST with S. cerevisiae gene, collapsed lipid metabolism

37. IPC synthase, EC 4.6.1.13
   ceramide-4-(C26) [Golgi] + 1-phosphatidyl-1D-myo-inositol [Golgi membrane] → diglyceride [Golgi membrane] + inositol-P-ceramide D-(C26) [Golgi]
   Genes: YALI0E16434g
   Note: Reaction included due to bidirectional BLAST with S. cerevisiae gene, collapsed lipid metabolism

38. phosphatidylinositol 4-kinase, EC 2.7.1.67
   ATP + 1-phosphatidyl-1D-myo-inositol → H+ + ADP + 1-phosphatidyl-1D-myo-inositol 4-phosphate  (Golgi membrane)
   Genes: YALI0E15180g and YALI0B02376g
   Note: Reaction included due to bidirectional BLAST with S. cerevisiae gene, collapsed lipid metabolism

39. PI 4-P phosphatase, EC 3.1.3.-
   H2O + 1-phosphatidyl-1D-myo-inositol 4-phosphate → phosphate + 1-phosphatidyl-1D-myo-inositol  (Golgi membrane)
   Genes: YALI0D05995g
   Evidence: PMID 22345606
   Note: Reaction included due to bidirectional BLAST with S. cerevisiae gene, collapsed lipid metabolism

40. PI 3,5-P2 phosphatase, EC 3.1.3.-, 3.1.3.36
   H2O + 1-phosphatidyl-1D-myo-inositol 3,5-bisphosphate → phosphate + 1-phosphatidyl-1D-myo-inositol 3-phosphate  (cell envelope)
   Genes: YALI0D06413g
   Evidence: PMID 22345606
   Note: Reaction included due to bidirectional BLAST with S. cerevisiae gene, collapsed lipid metabolism

41. PI 3-P phosphatase, EC 3.1.3.-, 3.1.3.36
   H2O + 1-phosphatidyl-1D-myo-inositol 3-phosphate → phosphate + 1-phosphatidyl-1D-myo-inositol  (cell envelope)
   Genes: YALI0D06413g
   Evidence: PMID 22345606
   Note: Reaction included due to bidirectional BLAST with S. cerevisiae gene, collapsed lipid metabolism

42. phosphatidylinositol 4-kinase, EC 2.7.1.67
   ATP + 1-phosphatidyl-1D-myo-inositol → H+ + ADP + 1-phosphatidyl-1D-myo-inositol 4-phosphate  (cell envelope)
   Genes: YALI0E28153g or YALI0A02453g
   Note: Reaction included due to bidirectional BLAST with S. cerevisiae gene, collapsed lipid metabolism

43. phosphatidylinositol-4-phosphate 5-kinase
   ATP + 1-phosphatidyl-1D-myo-inositol 4-phosphate → H+ + ADP + 1-phosphatidyl-1D-myo-inositol 4,5-bisphosphate  (cell envelope)
   Genes: YALI0F23573g
   Note: Reaction included due to bidirectional BLAST with S. cerevisiae gene, collapsed lipid metabolism

44. PI 4,5-P2 phosphatase, EC 3.1.3.-, 3.1.3.36
   H2O + 1-phosphatidyl-1D-myo-inositol 4,5-bisphosphate → phosphate + 1-phosphatidyl-1D-myo-inositol 4-phosphate  (cell envelope)
   Genes: YALI0D06413g
   Evidence: PMID 22345606
   Note: Reaction included due to bidirectional BLAST with S. cerevisiae gene, collapsed lipid metabolism

45. PI 4-P phosphatase, EC 3.1.3.-, 3.1.3.36
   H2O + 1-phosphatidyl-1D-myo-inositol 4-phosphate → phosphate + 1-phosphatidyl-1D-myo-inositol  (cell envelope)
   Genes: YALI0D06413g
   Evidence: PMID 22345606
   Note: Reaction included due to bidirectional BLAST with S. cerevisiae gene, collapsed lipid metabolism

46. PI 3,5-P2 phosphatase, EC 3.1.3.-, 3.1.3.36
   H2O + 1-phosphatidyl-1D-myo-inositol 3,5-bisphosphate → phosphate + 1-phosphatidyl-1D-myo-inositol 3-phosphate  (cytoplasm)
   Genes: YALI0D06413g
   Evidence: PMID 22345606
   Note: Reaction included due to bidirectional BLAST with S. cerevisiae gene, collapsed lipid metabolism

47. PI 3-P phosphatase, EC 3.1.3.-, 3.1.3.36, 3.1.3.64
   H2O + 1-phosphatidyl-1D-myo-inositol 3-phosphate → phosphate + 1-phosphatidyl-1D-myo-inositol  (cytoplasm)
   Genes: YALI0D06413g
   Evidence: PMID 22345606
   Note: Reaction included due to bidirectional BLAST with S. cerevisiae gene, collapsed lipid metabolism

48. PI 4,5-P2 phosphatase, EC 3.1.3.-, 3.1.3.36
   H2O + 1-phosphatidyl-1D-myo-inositol 4,5-bisphosphate → phosphate + 1-phosphatidyl-1D-myo-inositol 4-phosphate  (cytoplasm)
   Genes: YALI0D06413g
   Evidence: PMID 22345606
   Note: Reaction included due to bidirectional BLAST with S. cerevisiae gene, collapsed lipid metabolism

49. PI 4-P phosphatase, EC 3.1.3.-, 3.1.3.36
   H2O + 1-phosphatidyl-1D-myo-inositol 4-phosphate → phosphate + 1-phosphatidyl-1D-myo-inositol  (cytoplasm)
   Genes: YALI0D06413g
   Evidence: PMID 22345606
   Note: Reaction included due to bidirectional BLAST with S. cerevisiae gene, collapsed lipid metabolism

50. PI 4,5-P2 phosphatase, EC 3.1.3.36
   H2O + 1-phosphatidyl-1D-myo-inositol 4,5-bisphosphate → phosphate + 1-phosphatidyl-1D-myo-inositol 4-phosphate  (endoplasmic reticulum membrane)
   Genes: YALI0F12177g
   Evidence: PMID 22345606
   Note: Reaction included due to bidirectional BLAST with S. cerevisiae gene, collapsed lipid metabolism

51. PI 4-P phosphatase, EC 3.1.3.-
   H2O + 1-phosphatidyl-1D-myo-inositol 4-phosphate → phosphate + 1-phosphatidyl-1D-myo-inositol  (endoplasmic reticulum membrane)
   Genes: YALI0D05995g
   Evidence: PMID 22345606
   Note: Reaction included due to bidirectional BLAST with S. cerevisiae gene, collapsed lipid metabolism